A KEGG organism pathway
Organism: Buchnera aphidicola Ua (Uroleucon ambrosiae) (Prokaryotes > Bacteria > Enterobacteria > Buchnera)
Derived from the reference map by orthology, which does not show that the pathway is active here.

Reaction sequence 1
1. D-Fructose 6-phosphate => D-Glucosamine 6-phosphate. L-Glutamine + D-Fructose 6-phosphate <=> L-Glutamate + D-Glucosamine 6-phosphate (R00768, EC 2.6.1.16). Catalysed by glutamine---fructose-6-phosphate transaminase (isomerizing): glmS (BUAMB_026).
2. D-Glucosamine 6-phosphate <=> alpha-D-Glucosamine 1-phosphate. alpha-D-Glucosamine 1-phosphate <=> D-Glucosamine 6-phosphate (R02060, EC 5.4.2.10). Catalysed by phosphoglucosamine mutase: glmM (BUAMB_357).
3. alpha-D-Glucosamine 1-phosphate => N-Acetyl-alpha-D-glucosamine 1-phosphate. Acetyl-CoA + alpha-D-Glucosamine 1-phosphate <=> CoA + N-Acetyl-alpha-D-glucosamine 1-phosphate (R05332, EC 2.3.1.157). Catalysed by bifunctional UDP-N-acetylglucosamine pyrophosphorylase / glucosamine-1-phosphate N-acetyltransferase: glmU (BUAMB_027).
4. N-Acetyl-alpha-D-glucosamine 1-phosphate => UDP-N-acetyl-alpha-D-glucosamine. UTP + N-Acetyl-alpha-D-glucosamine 1-phosphate <=> Diphosphate + UDP-N-acetyl-alpha-D-glucosamine (R00416, EC 2.7.7.23). Catalysed by bifunctional UDP-N-acetylglucosamine pyrophosphorylase / glucosamine-1-phosphate N-acetyltransferase: glmU.
5. UDP-N-acetyl-alpha-D-glucosamine => UDP-N-acetyl-3-(1-carboxyvinyl)-D-glucosamine. Phosphoenolpyruvate + UDP-N-acetyl-alpha-D-glucosamine <=> UDP-N-acetyl-3-(1-carboxyvinyl)-D-glucosamine + Orthophosphate (R00660, EC 2.5.1.7). Catalysed by UDP-N-acetylglucosamine 1-carboxyvinyltransferase: murA (BUAMB_362).
6. UDP-N-acetyl-3-(1-carboxyvinyl)-D-glucosamine => UDP-N-acetylmuramate. UDP-N-acetylmuramate + NAD+ <=> UDP-N-acetyl-3-(1-carboxyvinyl)-D-glucosamine + NADH + H+ (R03191, EC 1.3.1.98). Catalysed by UDP-N-acetylmuramate dehydrogenase: murB (BUAMB_044). Alternatively: UDP-N-acetylmuramate + NADP+ <=> UDP-N-acetyl-3-(1-carboxyvinyl)-D-glucosamine + NADPH + H+ (R03192, EC 1.3.1.98). Catalysed by UDP-N-acetylmuramate dehydrogenase: murB.

Further reactions
- N-Acetyl-D-glucosamine => N-Acetyl-D-glucosamine 6-phosphate. Protein N(pi)-phospho-L-histidine + N-Acetyl-D-glucosamine <=> Protein histidine + N-Acetyl-D-glucosamine 6-phosphate (R05199, EC 2.7.1.193). Catalysed by sugar PTS system EIIA component: crr (BUAMB_059).
- N-Acetylmuramate => N-Acetylmuramic acid 6-phosphate. N-Acetylmuramate + Protein N(pi)-phospho-L-histidine <=> N-Acetylmuramic acid 6-phosphate + Protein histidine (R08559, EC 2.7.1.192). Catalysed by sugar PTS system EIIA component: crr.
- alpha-D-Glucose 6-phosphate <=> beta-D-Fructose 6-phosphate (R02740, EC 5.3.1.9). Catalysed by glucose-6-phosphate isomerase: pgi (BUAMB_546).
- alpha-D-Glucose 6-phosphate <=> D-Fructose 6-phosphate (R13199, EC 5.3.1.9). Catalysed by glucose-6-phosphate isomerase: pgi.
- D-Glucose => alpha-D-Glucose 6-phosphate. Protein N(pi)-phospho-L-histidine + D-Glucose <=> Protein histidine + alpha-D-Glucose 6-phosphate (R02738, EC 2.7.1.199). Catalysed by sugar PTS system EIIA component: crr; glucose PTS system EIICB or EIICBA component: ptsG (BUAMB_335).

The pathway described above: Amino sugar and nucleotide sugar metabolism - Buchnera aphidicola Ua (Uroleucon ambrosiae)
KEGG pathway buh00520
Class: Metabolism > Glycan biosynthesis and metabolism

Modules complete in this genome
- UDP-GlcNAc biosynthesis, prokaryotes, Fru-6P => UDP-GlcNAc (M00909)
- UDP-MurNAc biosynthesis, Fru-6P => UDP-MurNAc (M00995)
